One subsystem of cerevisiaeMod2 (notblank/Sacaromises-B-and-C), a genome-scale metabolic model of Saccharomyces cerevisiae S288C: 8 reactions and 8 genes.
The model file names no subsystems; reactions are grouped by the subsystem or pathway that their identifiers have in BiGG, VMH, KEGG or MetaCyc, so a group may be only a fragment of its pathway.

1. Isocitrate lyase, EC 4.1.3.1
   Isocitrate => Glyoxylate + Succinate  (cytosol)
   Genes: ICL1 [YER065C]

2. Malate synthase, EC 2.3.3.9
   Acetyl-CoA + Glyoxylate + H2O => CoA + H+ + L-Malate  (cytosol)
   Genes: DAL7 [YIR031C] or MLS1 [YNL117W]

3. Malate synthase, EC 2.3.3.9
   Acetyl-CoA + Glyoxylate + H2O => CoA + H+ + L-Malate  (peroxisome/glyoxysome)
   Genes: DAL7 [YIR031C] or MLS1 [YNL117W]

4. 2 methylcitrate synthase, EC 2.3.3.5
   H2O + Oxaloacetate + Propanoyl-CoA => 2-Methylcitrate + CoA + H+  (mitochondria)
   Genes: CIT3 [YPR001W]

5. Aconitase  mitochondrial
   2-Methylcitrate <=> Methylisocitrate  (mitochondria)
   Genes: PDH1 [YPR002W]

6. Methylisocitrate lyase, EC 4.1.3.30
   Methylisocitrate => Pyruvate + Succinate  (mitochondria)
   Genes: ICL2 [YPR006C]

7. Inorganic diphosphatase, EC 3.6.1.1
   H2O + Diphosphate => H+ + 2 Phosphate  (cytosol)
   Genes: IPP1 [YBR011C]

8. Phosphoenolpyruvate carboxykinase, EC 4.1.1.49
   ATP + Oxaloacetate => ADP + CO2 + Phosphoenolpyruvate  (cytosol)
   Genes: PCK1 [YKR097W]

Subsystem: Anaplerotic Reactions